A KEGG organism pathway
Organism: Chlamydia trachomatis RC-L2(s)/3 (Prokaryotes > Bacteria > Chlamydiota > Chlamydia)
The steps and any description are KEGG's general ones. This genome's genes are matched to them by orthology.

Reactions:
- N-Acetyl-alpha-D-glucosamine 1-phosphate => UDP-N-acetyl-alpha-D-glucosamine. UTP + N-Acetyl-alpha-D-glucosamine 1-phosphate <=> Diphosphate + UDP-N-acetyl-alpha-D-glucosamine (R00416, EC 2.7.7.23). Catalysed by bifunctional UDP-N-acetylglucosamine pyrophosphorylase / glucosamine-1-phosphate N-acetyltransferase: CTRC3_03350.

Other genes on the map:
- CTRC3_01535: phosphoglucomutase [K01840; EC 5.4.2.8]

Name of this pathway: O-Antigen nucleotide sugar biosynthesis - Chlamydia trachomatis RC-L2(s)/3
KEGG pathway ctrw00541
Class: Metabolism > Glycan biosynthesis and metabolism
